Cardiolipin Biosynthesis CL(i-12:0/i-18:0/20:0/24:0) (PW480355)

Organism: Homo sapiens
Category: Metabolic

Summary
Cardiolipin (CL) is an important component of the inner mitochondrial membrane where it constitutes about 20% of the total lipid composition. It is essential for the optimal function of numerous enzymes that are involved in mitochondrial energy metabolism (Wikipedia). Cardiolipin biosynthesis occurs mainly in the mitochondria, but there also exists an alternative synthesis route for CDP-diacylglycerol that takes place in the endoplasmic reticulum. This second route may supplement this pathway. All membrane-localized enzymes are coloured dark green in the image. First, dihydroxyacetone phosphate (or glycerone phosphate) from glycolysis is used by the cytosolic enzyme glycerol-3-phosphate dehydrogenase [NAD(+)] to synthesize sn-glycerol 3-phosphate. Second, the mitochondrial outer membrane enzyme glycerol-3-phosphate acyltransferase esterifies an acyl-group to the sn-1 position of sn-glycerol 3-phosphate to form 1-acyl-sn-glycerol 3-phosphate (lysophosphatidic acid or LPA). Third, the enzyme 1-acyl-sn-glycerol-3-phosphate acyltransferase converts LPA into phosphatidic acid (PA or 1,2-diacyl-sn-glycerol 3-phosphate) by esterifying an acyl-group to the sn-2 position of the glycerol backbone. PA is then transferred to the inner mitochondrial membrane to continue cardiolipin synthesis. Fourth, magnesium-dependent phosphatidate cytidylyltransferase catalyzes the conversion of PA into CDP-diacylglycerol. Fifth, CDP-diacylglycerol--glycerol-3-phosphate 3-phosphatidyltransferase synthesizes phosphatidylglycerophosphate (PGP). Sixth, phosphatidylglycerophosphatase and protein-tyrosine phosphatase dephosphorylates PGP to form phosphatidylglycerol (PG). Last, cardiolipin synthase catalyzes the synthesis of cardiolipin by transferring a phosphatidyl group from a second CDP-diacylglycerol to PG. It requires a divalent metal cation cofactor.

Reactions among these elements
1. Dihydroxyacetone phosphate + NADH => Glycerol 3-phosphate + NAD; catalyst: Glycerol-3-phosphate dehydrogenase [NAD(+)], cytoplasmic (GPD1)
2. Isododecanoyl-CoA + Glycerol 3-phosphate => Coenzyme A + LysoPA(i-12:0/0:0); catalyst: Glycerol-3-phosphate acyltransferase (GPAM)
3. LysoPA(i-12:0/0:0) + Isooctadecanoyl-CoA => PA(i-12:0/i-18:0) + Coenzyme A; catalyst: 1-Acyl-sn-glycerol-3-phosphate acyltransferase epsilon (AGPAT5)
4. Cytidine triphosphate + PA(i-12:0/i-18:0) => Pyrophosphate + CDP-DG(i-12:0/i-18:0); catalyst: Phosphatidate cytidylyltransferase 2 (CDS2)
5. CDP-DG(i-12:0/i-18:0) + Glycerol 3-phosphate => PGP(i-12:0/i-18:0) + Cytidine monophosphate; catalyst: CDP-diacylglycerol--glycerol-3-phosphate 3-phosphatidyltransferase, mitochondrial (PGS1)

Proteins
Glycerol-3-phosphate dehydrogenase [NAD(+)], cytoplasmic (GPD1, P21695); 1-Acyl-sn-glycerol-3-phosphate acyltransferase epsilon (AGPAT5, Q9NUQ2); Phosphatidate cytidylyltransferase 2 (CDS2, O95674); CDP-diacylglycerol--glycerol-3-phosphate 3-phosphatidyltransferase, mitochondrial (PGS1, Q32NB8); Phosphatidylglycerophosphatase and protein-tyrosine phosphatase 1 (PTPMT1, Q8WUK0); Cardiolipin synthase (CRLS1, Q9UJA2); Glycerol-3-phosphate acyltransferase

Genes in the diagram
GPAM

Metabolites
CDP-DG(20:0/24:0); CDP-DG(i-12:0/i-18:0); Coenzyme A; Cytidine monophosphate; Cytidine triphosphate; Dihydroxyacetone phosphate; Glycerol 3-phosphate; Hydrogen Ion; Isododecanoyl-CoA; Isooctadecanoyl-CoA; LysoPA(i-12:0/0:0); NAD; NADH; PA(i-12:0/i-18:0); PG(16:0/16:0); PGP(i-12:0/i-18:0); Phosphate; Pyrophosphate; Water

References
PMID 16678169, PMID 21173190, PMID 22409430, PMID 18238778